A KEGG organism pathway
Organism: Streptomyces cyclosori cg36
The steps and any description are KEGG's general ones. This genome's genes are matched to them by orthology.
Only part of this genome's gene assignments is listed here.

## Reactions
* Pyruvate => (S)-2-Acetolactate. (S)-2-Acetolactate + CO2 <=> 2 Pyruvate (R00226, EC 2.2.1.6). Catalysed by acetolactate synthase I/III small subunit: ilvN (AB5J87_10690).
* 2-Oxobutanoate => (S)-2-Aceto-2-hydroxybutanoate. Pyruvate + 2-Oxobutanoate <=> (S)-2-Aceto-2-hydroxybutanoate + CO2 (R08648, EC 2.2.1.6). Catalysed by acetolactate synthase I/III small subunit: ilvN.
* (2S,4S)-4-Hydroxy-2,3,4,5-tetrahydrodipicolinate => 2,3,4,5-Tetrahydrodipicolinate. 2,3,4,5-Tetrahydrodipicolinate + NAD+ + H2O <=> (2S,4S)-4-Hydroxy-2,3,4,5-tetrahydrodipicolinate + NADH + H+ (R04198, EC 1.17.1.8). Catalysed by 4-hydroxy-tetrahydrodipicolinate reductase: dapB (AB5J87_09540).
* (2S,4S)-4-Hydroxy-2,3,4,5-tetrahydrodipicolinate => 2,3,4,5-Tetrahydrodipicolinate. 2,3,4,5-Tetrahydrodipicolinate + NADP+ + H2O <=> (2S,4S)-4-Hydroxy-2,3,4,5-tetrahydrodipicolinate + NADPH + H+ (R04199, EC 1.17.1.8). Catalysed by 4-hydroxy-tetrahydrodipicolinate reductase: dapB.
* LL-2,6-Diaminoheptanedioate <=> meso-2,6-Diaminoheptanedioate (R02735, EC 5.1.1.7). Catalysed by diaminopimelate epimerase: dapF (AB5J87_09285).
* 2,3,4,5-Tetrahydrodipicolinate => N-Succinyl-2-L-amino-6-oxoheptanedioate. Succinyl-CoA + 2,3,4,5-Tetrahydrodipicolinate + H2O <=> CoA + N-Succinyl-2-L-amino-6-oxoheptanedioate (R04365, EC 2.3.1.117). Catalysed by 2,3,4,5-tetrahydropyridine-2,6-dicarboxylate N-succinyltransferase: dapD (AB5J87_26710).
* N-Acetyl-L-glutamate => N-Acetyl-L-glutamate 5-phosphate. ATP + N-Acetyl-L-glutamate <=> ADP + N-Acetyl-L-glutamate 5-phosphate (R02649, EC 2.7.2.8). Catalysed by acetylglutamate kinase: argB (AB5J87_28865).
* N-Acetyl-L-glutamate 5-phosphate => N-Acetyl-L-glutamate 5-semialdehyde. N-Acetyl-L-glutamate 5-semialdehyde + Orthophosphate + NADP+ <=> N-Acetyl-L-glutamate 5-phosphate + NADPH + H+ (R03443, EC 1.2.1.38). Catalysed by N-acetyl-gamma-glutamyl-phosphate reductase: argC (AB5J87_28855).
* 2-Dehydro-3-deoxy-D-arabino-heptonate 7-phosphate => 3-Dehydroquinate. 2-Dehydro-3-deoxy-D-arabino-heptonate 7-phosphate <=> 3-Dehydroquinate + Orthophosphate (R03083, EC 4.2.3.4). Catalysed by 3-dehydroquinate synthase: aroB (AB5J87_29295).
* Glycerone phosphate <=> D-Glyceraldehyde 3-phosphate. D-Glyceraldehyde 3-phosphate <=> Glycerone phosphate (R01015, EC 5.3.1.1). Catalysed by triosephosphate isomerase (TIM): tpiA (AB5J87_26565).
* Phosphoenolpyruvate => Pyruvate. ATP + Pyruvate <=> ADP + Phosphoenolpyruvate (R00200, EC 2.7.1.40). Catalysed by pyruvate kinase: pyk (AB5J87_11165), pyk (AB5J87_26245).
* L-Methionine => S-Adenosyl-L-methionine. Orthophosphate + Diphosphate + S-Adenosyl-L-methionine <=> ATP + L-Methionine + H2O (R00177, EC 2.5.1.6). Catalysed by S-adenosylmethionine synthetase: metK (AB5J87_29390).
* O-Phospho-L-serine => L-Serine. O-Phospho-L-serine + H2O <=> L-Serine + Orthophosphate (R00582, EC 3.1.3.3). Catalysed by phosphoserine phosphatase: serB (AB5J87_27180).
* L-Histidinol phosphate => L-Histidinol. L-Histidinol phosphate + H2O <=> L-Histidinol + Orthophosphate (R03013, EC 3.1.3.15). Catalysed by histidinol-phosphatase: hisN (AB5J87_12225).
* L-Glutamine => L-Glutamate. 2 L-Glutamate + NADP+ <=> L-Glutamine + 2-Oxoglutarate + NADPH + H+ (R00114, EC 1.4.1.13). Catalysed by glutamate synthase (NADPH) large chain: gltB (AB5J87_26010).

The pathway described above: Biosynthesis of amino acids - Streptomyces cyclosori cg36
KEGG pathway aliq01230
Class: Pathway map

This map presents a modular architecture of the biosynthesis pathways of twenty amino acids, which may be viewed as consisting of the core part and its extensions. The core part is the KEGG module for conversion of three-carbon compounds from glyceraldehyde-3P to pyruvate, together with the pathways around serine and glycine. This KEGG module is the most conserved one in the KEGG MODULE database and is found in almost all the completely sequenced genomes. The extensions are the pathways containing the reaction modules RM001, RM033, RM032, and RM002 for biosynthesis of branched-chain amino acids (left) and basic amino acids (bottom), and the pathways for biosynthesis of histidine and aromatic amino acids (top right). It is interesting to note that the so-called essential amino acids that cannot be synthesized in human and other organisms generally appear in these extensions. Furthermore, the bottom extension of basic amino acids appears to be most divergent containing multiple pathways for lysine biosynthesis and multiple gene sets for arginine biosynthesis.

## Modules complete in this genome
* Isoleucine biosynthesis, threonine => 2-oxobutanoate => isoleucine (M00570)
